One subsystem of KBase model GCF_000439455.1, a genome-scale metabolic model of Spiroplasma diminutum CUAS-1: 5 reactions.
The model file names no subsystems; reactions are grouped by the subsystem or pathway that their identifiers have in BiGG, VMH, KEGG or MetaCyc, so a group may be only a fragment of its pathway.

- NADH + NH3 + Pyruvate + H+ -> H2O + NAD + L-Alanine in the cytosol. L-Alanine:NAD+ oxidoreductase (deaminating) (EC 1.4.1.1), no gene assigned. KEGG R00396.
- CO2 + L-Alanine -> L-Aspartate + H+ in the cytosol. L-aspartate 4-carboxy-lyase (L-alanine-forming) (EC 4.1.1.12), no gene assigned. KEGG R00397.
- CO2 + NH3 + L-Aspartate -> H2O + 2 H+ + N-Carbamoyl-L-aspartate in the cytosol. N-Carbamoyl-L-aspartate amidohydrolase (EC 3.5.1.7), no gene assigned. KEGG R00484.
- NADH + NH3 + 2-Oxoglutarate + H+ -> H2O + NAD + L-Glutamate in the cytosol. L-Glutamate:NAD+ oxidoreductase (deaminating) (EC 1.4.1.2, 1.4.1.3, 1.4.1.4), no gene assigned. KEGG R00243.
- NADH + L-Glutamate + H+ -> 2 H2O + NAD + 1-Pyrroline-5-carboxylate in the cytosol. (S)-1-pyrroline-5-carboxylate:NAD+ oxidoreductase (EC 1.5.1.12), no gene assigned. KEGG R00707.

Subsystem: Alanine, aspartate and glutamate metabolism